One subsystem of AGORA2 Lachnoclostridium nov ERR1022392, a genome-scale metabolic model of Lachnoclostridium nov ERR1022392, version 2.01: 8 reactions and 13 genes.
Reactions are grouped by the subsystem they have in other AGORA2 strains.

1. arabinose-5-phosphate isomerase, EC 5.3.1.13
   D-ribulose 5-phosphate(2-) <-> D-Arabinose 5-phosphate  (cytoplasm)
   Genes: ERR1022392.contigs.RAST.CDS.887

2. L-arabinitol:NADP oxidoreductase, EC 1.1.1.21
   L-arabinitol + NADP+ <-> L-arabinose + H+ + NADPH  (cytoplasm)
   Genes: ERR1022392.contigs.RAST.CDS.4951 or ERR1022392.contigs.RAST.CDS.4952

3. L-arabinose isomerase, EC 5.3.1.4
   L-arabinose <-> L-Ribulose  (cytoplasm)
   Genes: ERR1022392.contigs.RAST.CDS.2559

4. 2-dehydro-3-deoxygluconokinase, EC 2.7.1.178, 2.7.1.45
   2-Dehydro-3-deoxy-D-gluconate + ATP -> 2-Dehydro-3-deoxy-D-gluconate 6-phosphate + ADP + H+  (cytoplasm)
   Genes: ERR1022392.contigs.RAST.CDS.5144 or ERR1022392.contigs.RAST.CDS.4844

5. Lacaldehyde reductase (R-propane-1,2-diol forming), NADPH, EC 1.1.1.21
   H+ + (R)-lactaldehyde + NADPH <-> (R)-propane-1,2-diol + NADP+  (cytoplasm)
   Genes: ERR1022392.contigs.RAST.CDS.4111

6. L-ribulose-phosphate 4-epimerase, EC 5.1.3.4
   L-Ribulose 5-phosphate <-> D-xylulose 5-phosphate(2-)  (cytoplasm)
   Genes: ERR1022392.contigs.RAST.CDS.3318 or ERR1022392.contigs.RAST.CDS.3763 or ERR1022392.contigs.RAST.CDS.2558

7. Rhamnulokinase, EC 2.7.1.5
   ATP + L-xylulose <-> ADP + H+ + L-Xylulose 1-phosphate  (cytoplasm)
   Genes: ERR1022392.contigs.RAST.CDS.4087 or ERR1022392.contigs.RAST.CDS.5225 or ERR1022392.contigs.RAST.CDS.3333

8. UDPglucoseNAD+ oxidoreductase, EC 1.1.1.22
   H2O + 2 NAD+ + UDPglucose <-> 3 H+ + 2 NADH + UDP-D-glucuronate  (cytoplasm)

Genes: ERR1022392.contigs.RAST.CDS.887, ERR1022392.contigs.RAST.CDS.4951, ERR1022392.contigs.RAST.CDS.4952, ERR1022392.contigs.RAST.CDS.2559, ERR1022392.contigs.RAST.CDS.5144, ERR1022392.contigs.RAST.CDS.4844, ERR1022392.contigs.RAST.CDS.4111, ERR1022392.contigs.RAST.CDS.3318, ERR1022392.contigs.RAST.CDS.3763, ERR1022392.contigs.RAST.CDS.2558, ERR1022392.contigs.RAST.CDS.4087, ERR1022392.contigs.RAST.CDS.5225, ERR1022392.contigs.RAST.CDS.3333

Subsystem: Pentose and glucuronate interconversions